Path2Models BMID000000140245: Reactions with no subsystem (part 1 of 9)
Organism: Mycobacterium rhodesiae (strain NBB3)
943 reactions and 1092 genes.

reaction | equation | compartment | EC | gene rule | PMID
MNXR48459_i: 3-methyl-2-oxobutanoate:[dihydrolipoyllysine-residue (2-methylpropanoyl)transferase] lipoyllysine 2-oxidoreductase (decarboxylating, acceptor-2-methylpropanoylating) | H(+) + 3-methyl-2-oxobutanoate + Enzyme N6-(lipoyl)lysine <-> CO(2) + [Dihydrolipoyllysine-residue (2-methylpropanoyl)transferase] S-(2-methylpropanoyl)dihydrolipoyllysine | intracellular | 1.2.4.4 | MycrhN_0137 or MycrhN_5795 | -
MNXR48658_i: (S)-3-Methyl-2-oxopentanoate:[dihydrolipoyllysine-residue (2-methylpropanoyl)transferase] lipoyllysine 2-oxidoreductase (decarboxylating, acceptor-2-methylpropanoylating) | H(+) + (S)-3-methyl-2-oxovalerate + Enzyme N6-(lipoyl)lysine <-> CO(2) + [Dihydrolipoyllysine-residue (2-methylpropanoyl)transferase] S-(2-methylbutanoyl)dihydrolipoyllysine | intracellular | 1.2.4.4 | MycrhN_0137 or MycrhN_5795 | -
MNXR48460_i: 4-methyl-2-oxopentanoate:[dihydrolipoyllysine-residue (2-methylpropanoyl)transferase] lipoyllysine 2-oxidoreductase (decarboxylating, acceptor-2-methylpropanoylating) | H(+) + 4-methyl-2-oxopentanoate + Enzyme N6-(lipoyl)lysine <-> CO(2) + [Dihydrolipoyllysine-residue (2-methylpropanoyl)transferase] S-(3-methylbutanoyl)dihydrolipoyllysine | intracellular | 1.2.4.4 | MycrhN_0137 or MycrhN_5795 | -
MNXR4132_i: pyruvate:NAD+ 2-oxidoreductase (CoA-acetylating) | CoA + pyruvate + NAD(+) <-> NADH(2-) + CO(2) + acetyl-CoA(4-) | intracellular | 1.2.1.-, 1.2.1.51, 1.2.4.1, 1.8.1.4, 2.3.1.12 | MycrhN_0477 or MycrhN_1181 or MycrhN_4096 or MycrhN_4097 or MycrhN_4098 or MycrhN_4439 or MycrhN_4742 or MycrhN_4743 or MetaCyc_GI37_137_MONOMER or MetaCyc_GI37_476_MONOMER or MetaCyc_GI37_490_MONOMER or MetaCyc_GI37_2971_MONOMER or MetaCyc_GI37_3075_MONOMER or MetaCyc_GI37_4090_MONOMER or MetaCyc_GI37_4735_MONOMER or MetaCyc_GI37_4736_MONOMER or MetaCyc_GI37_5112_MONOMER or MetaCyc_GI37_5572_MONOMER or MetaCyc_GI37_5788_MONOMER | -
MNXR48676_i: Acetyl-CoA:carbon-dioxide ligase (ADP-forming) | acetyl-CoA(4-) + Carboxybiotin-carboxyl-carrier protein <-> malonyl-CoA(5-) + Holo-[carboxylase] | intracellular | 6.4.1.2 | MycrhN_2680 or MycrhN_0444 or MycrhN_4089 | -
MNXR48675_i: biotin-carboxyl-carrier-protein:carbon-dioxide ligase (ADP-forming) | ATP + bicarbonate + Holo-[carboxylase] <-> Carboxybiotin-carboxyl-carrier protein + ADP + phosphate | intracellular | 6.3.4.14 | MycrhN_0444 or MycrhN_4089 or MycrhN_2680 | -
R10219_i: Tetrahydrosarcinapterin + Acetyl-CoA <=> 5-Methyl-H4SPT + CoA + CO | 5,6,7,8-tetrahydrosarcinapterin + acetyl-CoA(4-) <-> 5-methyltetrahydrosarcinapterin(4-) + CoA + carbon monoxide(1+) | intracellular | 2.3.1.- | MycrhN_0072 or MycrhN_2355 or MycrhN_2356 | -
MNXR19386_i | CoA + CO(2) + an acetoacetyl-[acp] <-> acetyl-CoA(4-) + a malonyl-[acp] | intracellular | 2.3.1.180 | MetaCyc_GI37_491_MONOMER or MetaCyc_GI37_960_MONOMER or MetaCyc_GI37_4427_MONOMER or MetaCyc_GI37_4428_MONOMER or MetaCyc_GI37_4893_MONOMER or MetaCyc_GI37_6081_MONOMER | -
MNXR47463_i | CO(2) + an acetoacetyl-[acp] + holo-[acyl-carrier protein] <-> acetyl-[acyl-carrier protein] + a malonyl-[acp] | intracellular | 2.3.1.41 | MetaCyc_GI37_14_MONOMER or MetaCyc_GI37_15_MONOMER or MetaCyc_GI37_491_MONOMER or MetaCyc_GI37_649_MONOMER or MetaCyc_GI37_960_MONOMER or MetaCyc_GI37_4327_MONOMER or MetaCyc_GI37_4427_MONOMER or MetaCyc_GI37_4428_MONOMER or MetaCyc_GI37_4893_MONOMER or MetaCyc_GI37_6081_MONOMER | -
MNXR36837_i | CO(2) + a 3-oxoacyl-[acp] + holo-[acyl-carrier protein] <-> a 2,3,4-saturated fatty acyl-[acp] + a malonyl-[acp] | intracellular | 2.3.1.41 | MetaCyc_GI37_14_MONOMER or MetaCyc_GI37_15_MONOMER or MetaCyc_GI37_491_MONOMER or MetaCyc_GI37_649_MONOMER or MetaCyc_GI37_960_MONOMER or MetaCyc_GI37_4427_MONOMER or MetaCyc_GI37_4428_MONOMER or MetaCyc_GI37_4893_MONOMER or MetaCyc_GI37_6081_MONOMER | -
MNXR63931_i | a 1,2-diacylglycerol-3-phosphate + holo-[acyl-carrier protein] <-> 1-acyl-sn-glycerol 3-phosphate + a 2,3,4-saturated fatty acyl-[acp] | intracellular | 2.3.1.51 | - | -
MNXR61131_i: acyl-ACP:1-acyl-sn-glycerol-3-phosphate 2-O-acyltransferase | a 1,2-diacylglycerol-3-phosphate + holo-[acyl-carrier protein] <-> 1-acyl-sn-glycerol 3-phosphate + acyl-[acyl-carrier protein] | intracellular | 2.3.1.51 | MetaCyc_GI37_493_MONOMER or MetaCyc_GI37_1107_MONOMER or MetaCyc_GI37_1512_MONOMER or MetaCyc_GI37_1926_MONOMER or MetaCyc_GI37_1927_MONOMER or MetaCyc_GI37_3105_MONOMER or MetaCyc_GI37_3933_MONOMER or MetaCyc_GI37_4523_MONOMER or MetaCyc_GI37_4775_MONOMER or MetaCyc_GI37_5946_MONOMER or MetaCyc_GI37_6257_MONOMER or MetaCyc_GI37_6316_MONOMER | -
MNXR61130_i: acyl-ACP:sn-glycerol-3-phosphate 1-O-acyltransferase | sn-glycerol 3-phosphate(2-) + acyl-[acyl-carrier protein] <-> 1-acyl-sn-glycerol 3-phosphate + holo-[acyl-carrier protein] | intracellular | 2.3.1.15 | MetaCyc_GI37_4099_MONOMER | -
MNXR37931_i | a cis-Δ3-decenoyl-[acp] + a malonyl-[acp] <-> a 3-oxo-cis-Δ5-dodecenoyl-[acp] + CO(2) + holo-[acyl-carrier protein] | intracellular | - | MetaCyc_GI37_491_MONOMER or MetaCyc_GI37_960_MONOMER or MetaCyc_GI37_4427_MONOMER or MetaCyc_GI37_4428_MONOMER or MetaCyc_GI37_4893_MONOMER or MetaCyc_GI37_6081_MONOMER | -
MNXR24130_i | H(+) + a 3-oxo-cis-Δ5-dodecenoyl-[acp] + NADPH <-> a 3R-hydroxy cis Δ5-dodecenoyl-[acp] + NADP(+) | intracellular | 1.1.1.100 | MetaCyc_GI37_4061_MONOMER | -
MNXR24131_i | a trans-Δ3-cis-Δ5-dodecenoyl-[acp] + H2O <-> a 3R-hydroxy cis Δ5-dodecenoyl-[acp] | intracellular | 4.2.1.59 | - | -
MNXR24007_i | H2O + dimethyl sulfone + NADP(+) <-> H(+) + dioxygen + NADPH + dimethyl sulfoxide | intracellular | 1.14.13.- | MetaCyc_GI37_2947_MONOMER | -
MNXR24006_i | H2O + NADP(+) + dimethyl sulfoxide <-> H(+) + dioxygen + dimethyl sulfide + NADPH | intracellular | 1.14.13.- | MetaCyc_GI37_2947_MONOMER | -
MNXR37261_i | H2O + NAD(+) + precorrin-3B <-> H(+) + NADH(2-) + precorrin-3A(7-) + dioxygen | intracellular | 1.14.13.83 | MetaCyc_GI37_5074_MONOMER | -
MNXR595_i: 2-Oxoglutarate dehydrogenase complex | CoA + 2-oxoglutarate + NAD(+) <-> NADH(2-) + CO(2) + succinyl-CoA(5-) | intracellular | 1.2.1.52, 1.2.4.2, 1.8.1.4, 2.3.1.61 | MycrhN_0477 or MycrhN_1181 or MycrhN_4197 or MycrhN_4198 or MycrhN_4492 | -
MNXR48458_i: 2-oxoglutarate:[dihydrolipoyllysine-residue succinyltransferase]-lipoyllysine 2-oxidoreductase (decarboxylating, acceptor-succinylating) | 2 H(+) + 2-oxoglutarate + Enzyme N6-(lipoyl)lysine <-> CO(2) + [Dihydrolipoyllysine-residue succinyltransferase] S-succinyldihydrolipoyllysine | intracellular | 1.2.4.2 | MycrhN_0477 or MycrhN_1181 or MycrhN_4197 or MycrhN_4198 or MycrhN_4492 | -
MNXR5662_i: RXN-13158.c | NAD(+) + (2R,3S)-3-isopropylmalate(2-) <-> NADH(2-) + CO(2) + 4-methyl-2-oxopentanoate | intracellular | 1.1.1.85 | MycrhN_5918 | -
RXN-13824 | precorrin-6B + S-adenosyl-L-methionine <-> precorrin-7: C44H52N4O14 + S-adenosyl-L-homocysteine + CO(2) + 3 H(+) | intracellular | - | MetaCyc_GI37_5080_MONOMER | -
RXN-13826 | precorrin-7: C44H52N4O14 + S-adenosyl-L-methionine <-> precorrin-8X(7-) + S-adenosyl-L-homocysteine + 2 H(+) | intracellular | - | MetaCyc_GI37_5080_MONOMER | -
MNXR37817_i | S-adenosyl-L-homocysteine + cobalt-precorrin-5A <-> S-adenosyl-L-methionine + cobalt-precorrin-4 | intracellular | 2.1.1.133 | MetaCyc_GI37_5079_MONOMER | -
MNXR37816_i | H(+) + S-adenosyl-L-methionine + cobalt-precorrin-3 <-> S-adenosyl-L-homocysteine + cobalt-precorrin-4 | intracellular | 2.1.1.131 | - | -
MNXR4115_i | H(+) + precorrin-3A(7-) + S-adenosyl-L-homocysteine <-> S-adenosyl-L-methionine + precorrin-2(7-) | intracellular | 2.1.1.130 | MetaCyc_GI37_5076_MONOMER | -
MNXR63613_i | 4 H(+) + cobalt-precorrin-2 <-> precorrin-2(7-) + Co(2+) | intracellular | 4.99.1.3 | - | -
MNXR6043_i | S-adenosyl-L-homocysteine + precorrin-2(7-) <-> S-adenosyl-L-methionine + precorrin-1(8-) | intracellular | 2.1.1.107 | MetaCyc_GI37_5675_MONOMER | -
MNXR5475_i: S-adenosyl-L-methionine:uroporphyrinogen-III C-methyltransferase | H(+) + S-adenosyl-L-homocysteine + precorrin-1(8-) <-> S-adenosyl-L-methionine + uroporphyrinogen III(8-) | intracellular | 2.1.1.107 | MetaCyc_GI37_5675_MONOMER | -
MNXR24845_i | S-adenosyl-L-homocysteine + N7-methylguanine46 in tRNA <-> guanine46 in tRNA + S-adenosyl-L-methionine | intracellular | 2.1.1.33 | MetaCyc_GI37_1530_MONOMER | -
MNXR49698_i | S-adenosyl-L-homocysteine + a methylated methyl acceptor <-> S-adenosyl-L-methionine + a demethylated methyl acceptor | intracellular | 2.1.1.- | - | -
MNXR24116_i | H(+) + S-adenosyl-L-homocysteine + a [protein]-N5-methyl-L-glutamine <-> S-adenosyl-L-methionine + a [protein]-L-glutamine | intracellular | - | MetaCyc_GI37_3817_MONOMER | -
MNXR61515_i | an alkylamine + a [protein]-L-glutamine <-> NH4(+) + a protein-N5-alkylglutamine | intracellular | 2.3.2.13 | MetaCyc_GI37_931_MONOMER or MetaCyc_GI37_1003_MONOMER or MetaCyc_GI37_4265_MONOMER or MetaCyc_GI37_5148_MONOMER or MetaCyc_GI37_5408_MONOMER | -
MNXR61471_i | 7 H(+) + nitrite + 6 a reduced c-type cytochrome <-> NH4(+) + 2 H2O + 6 ferricytochrome c | intracellular | 1.7.2.2 | - | -
MNXR61449_i | 2 a reduced c-type cytochrome + L-glutamine residue <-> an ubiquinol + 2 ferricytochrome c | intracellular | 1.10.2.2 | - | -
MNXR64189_i | succinate(2-) + L-glutamine residue <-> an ubiquinol + fumarate(2-) | intracellular | 1.3.5.1 | MetaCyc_GI37_173_MONOMER or MetaCyc_GI37_175_MONOMER or MetaCyc_GI37_499_MONOMER or MetaCyc_GI37_500_MONOMER or MetaCyc_GI37_501_MONOMER or MetaCyc_GI37_502_MONOMER or MetaCyc_GI37_1467_MONOMER or MetaCyc_GI37_1468_MONOMER or MetaCyc_GI37_2289_MONOMER or MetaCyc_GI37_3148_MONOMER or MetaCyc_GI37_3908_MONOMER or MetaCyc_GI37_3913_MONOMER or MetaCyc_GI37_4232_MONOMER or MetaCyc_GI37_4251_MONOMER or MetaCyc_GI37_4728_MONOMER or MetaCyc_GI37_4798_MONOMER or MetaCyc_GI37_6260_MONOMER | -
MNXR63984_i | H(+) + an ubiquinol + (S)-1-pyrroline-5-carboxylate <-> L-proline + L-glutamine residue | intracellular | - | MetaCyc_GI37_3656_MONOMER | -
MNXR63906_i | 4 H(+) + 2 H2O + 2 L-glutamine residue <-> 4 H(+) + 2 an ubiquinol + dioxygen | intracellular | 1.10.3.- | MetaCyc_GI37_4578_MONOMER | -
MNXR62587_i | 5 H(+) + 2 H2O + 2 L-glutamine residue <-> 5 H(+) + 2 an ubiquinol + dioxygen | intracellular | 1.10.3.10, 1.10.3.11 | MetaCyc_GI37_4578_MONOMER | -
MNXR61961_i | beta-D-glucose + L-glutamine residue <-> an ubiquinol + D-glucono-1,5-lactone | intracellular | 1.1.5.2 | MetaCyc_GI37_1567_MONOMER or MetaCyc_GI37_5925_MONOMER | -
MNXR63940_i | nitrite + H2O + L-glutamine residue <-> an ubiquinol + nitrate | intracellular | 1.7.99.4 | MetaCyc_GI37_6016_MONOMER or MetaCyc_GI37_6018_MONOMER or MetaCyc_GI37_6019_MONOMER | -
MNXR63900_i | L-glutamine residue + sn-glycerol 3-phosphate(2-) <-> an ubiquinol + glycerone phosphate | intracellular | 1.1.5.3 | MetaCyc_GI37_475_MONOMER or MetaCyc_GI37_1004_MONOMER or MetaCyc_GI37_4425_MONOMER or MetaCyc_GI37_5883_MONOMER | -
MNXR62045_i | 5 H(+) + NADH(2-) + L-glutamine residue <-> 4 H(+) + an ubiquinol + NAD(+) | intracellular | 1.6.5.3 | MetaCyc_GI37_244_MONOMER or MetaCyc_GI37_246_MONOMER or MetaCyc_GI37_247_MONOMER or MetaCyc_GI37_251_MONOMER or MetaCyc_GI37_253_MONOMER or MetaCyc_GI37_255_MONOMER or MetaCyc_GI37_256_MONOMER or MetaCyc_GI37_257_MONOMER | -
MNXR63912_i | H(+) + NADH(2-) + L-glutamine residue <-> an ubiquinol + NAD(+) | intracellular | 1.6.5.3, 1.6.5.9 | MetaCyc_GI37_244_MONOMER or MetaCyc_GI37_246_MONOMER or MetaCyc_GI37_247_MONOMER or MetaCyc_GI37_251_MONOMER or MetaCyc_GI37_253_MONOMER | -
MNXR62394_i | H2O + pyruvate + L-glutamine residue <-> CO(2) + an ubiquinol + acetate | intracellular | 1.2.5.1 | MetaCyc_GI37_137_MONOMER or MetaCyc_GI37_476_MONOMER or MetaCyc_GI37_490_MONOMER or MetaCyc_GI37_2971_MONOMER or MetaCyc_GI37_3075_MONOMER or MetaCyc_GI37_4090_MONOMER or MetaCyc_GI37_4735_MONOMER or MetaCyc_GI37_4736_MONOMER or MetaCyc_GI37_5112_MONOMER or MetaCyc_GI37_5572_MONOMER or MetaCyc_GI37_5788_MONOMER | -
MNXR62271_i | ethanol + L-glutamine residue <-> an ubiquinol + acetaldehyde | intracellular | 1.1.5.5 | MetaCyc_GI37_3023_MONOMER or MetaCyc_GI37_3065_MONOMER | -
MNXR63948_i | (S)-dihydroorotate + L-glutamine residue <-> an ubiquinol + orotate | intracellular | 1.3.5.2, 1.3.99.11 | MetaCyc_GI37_31_MONOMER or MetaCyc_GI37_5131_MONOMER | -
MNXR1047_i | 2 H2O + acetaldehyde <-> hydrogen peroxide + ethanol | intracellular | 1.11.1.6 | MetaCyc_GI37_198_MONOMER or MetaCyc_GI37_1766_MONOMER or MetaCyc_GI37_2088_MONOMER or MetaCyc_GI37_2092_MONOMER or MetaCyc_GI37_4969_MONOMER | -
MNXR23435_i | ethanol + phosphate <-> ethyl phosphate(2-) + H2O | intracellular | 3.1.3.1 | - | -
MNXR9226_i | H2O + cobalt-precorrin-5A <-> H(+) + cobalt-precorrin-5B + acetaldehyde | intracellular | 3.7.1.12 | - | -
MNXR9218_i | 2 H(+) + S-adenosyl-L-homocysteine + cobalt-precorrin-6A <-> S-adenosyl-L-methionine + cobalt-precorrin-5B | intracellular | 2.1.1.195 | - | -
MNXR36762_i | H(+) + 5-methoxy-2-methyl-3-octaprenylhydroquinone + S-adenosyl-L-homocysteine <-> S-adenosyl-L-methionine + 6-methoxy-2-octaprenylhydroquinone | intracellular | 2.1.1.201 | - | -
MNXR36761_i | H2O + NADP(+) + 6-methoxy-2-octaprenylhydroquinone <-> H(+) + 2-methoxy-6-(all-trans-octaprenyl)phenol + dioxygen + NADPH | intracellular | 1.14.13.- | - | -
MNXR62280_i | H2O + dioxygen + 5-MeOT <-> NH4(+) + hydrogen peroxide + 5-methoxyindoleacetaldehyde | intracellular | 1.4.3.4 | MetaCyc_GI37_283_MONOMER or MetaCyc_GI37_828_MONOMER or MetaCyc_GI37_2019_MONOMER or MetaCyc_GI37_3780_MONOMER | -
MNXR24226_i | H(+) + NH4(+) <-> NH4(+) | intracellular | - | - | -
MNXR56686_i: RCH2NH2:oxygen oxidoreductase(deaminating)(flavin-containing) | H2O + dioxygen + an alkylamine <-> H(+) + NH4(+) + hydrogen peroxide + aldehyde | intracellular | 1.4.3.10, 1.4.3.12, 1.4.3.21, 1.4.3.22, 1.4.3.4, 1.4.3.5, 1.4.3.8 | MetaCyc_GI37_283_MONOMER or MetaCyc_GI37_828_MONOMER or MetaCyc_GI37_2019_MONOMER or MetaCyc_GI37_3780_MONOMER | -
MNXR63782_i | H2O + dioxygen + monoamine <-> hydrogen peroxide + aldehyde + an alkylamine | intracellular | 1.4.3.4 | MetaCyc_GI37_283_MONOMER or MetaCyc_GI37_828_MONOMER or MetaCyc_GI37_2019_MONOMER or MetaCyc_GI37_3780_MONOMER | -
MNXR14636_i: primary_alcohol:NADP+ oxidoreductase | H(+) + aldehyde + NADPH <-> NADP(+) + a primary alcohol | intracellular | 1.1.1.2, 1.1.1.71 | MetaCyc_GI37_1198_MONOMER or MetaCyc_GI37_3023_MONOMER or MetaCyc_GI37_3065_MONOMER or MetaCyc_GI37_4840_MONOMER | -
MNXR61891_i | acceptor beta-D-glucuronoside + H2O <-> a primary alcohol + D-glucuronate | intracellular | 3.2.1.31 | MetaCyc_GI37_473_MONOMER | -
MNXR56440_i: phosphate-monoester phosphohydrolase | a primary alcohol + phosphate <-> phosphate monoester (0) + H2O | intracellular | 3.1.3.1, 3.1.3.2 | MetaCyc_GI37_5537_MONOMER or MetaCyc_GI37_3492_MONOMER | -
MNXR59172_i: Acetic-ester acetylhydrolase | H2O + acetyl ester <-> H(+) + acetate + a primary alcohol | intracellular | 3.1.1.6 | MetaCyc_GI37_404_MONOMER | -
MNXR59606_i: alkane,reduced-flavoprotein:oxygen oxidoreductase (RH-hydroxylating) | H2O + an oxidized flavoprotein + a primary alcohol <-> a reduced flavoprotein + A + dioxygen | intracellular | 1.14.14.1 | MetaCyc_GI37_54_MONOMER or MetaCyc_GI37_92_MONOMER or MetaCyc_GI37_93_MONOMER or MetaCyc_GI37_98_MONOMER or MetaCyc_GI37_102_MONOMER or MetaCyc_GI37_129_MONOMER or MetaCyc_GI37_266_MONOMER or MetaCyc_GI37_442_MONOMER or MetaCyc_GI37_699_MONOMER or MetaCyc_GI37_700_MONOMER or MetaCyc_GI37_939_MONOMER or MetaCyc_GI37_948_MONOMER or MetaCyc_GI37_971_MONOMER or MetaCyc_GI37_1090_MONOMER or MetaCyc_GI37_1136_MONOMER or MetaCyc_GI37_1139_MONOMER or MetaCyc_GI37_1149_MONOMER or MetaCyc_GI37_1305_MONOMER or MetaCyc_GI37_1361_MONOMER or MetaCyc_GI37_2282_MONOMER or MetaCyc_GI37_2313_MONOMER or MetaCyc_GI37_2356_MONOMER or MetaCyc_GI37_2365_MONOMER or MetaCyc_GI37_2406_MONOMER or MetaCyc_GI37_2408_MONOMER or MetaCyc_GI37_2415_MONOMER or MetaCyc_GI37_2419_MONOMER or MetaCyc_GI37_2428_MONOMER or MetaCyc_GI37_2462_MONOMER or MetaCyc_GI37_2463_MONOMER or MetaCyc_GI37_2684_MONOMER or MetaCyc_GI37_2688_MONOMER or MetaCyc_GI37_3130_MONOMER or MetaCyc_GI37_3628_MONOMER or MetaCyc_GI37_3720_MONOMER or MetaCyc_GI37_3923_MONOMER or MetaCyc_GI37_3939_MONOMER or MetaCyc_GI37_3987_MONOMER or MetaCyc_GI37_3992_MONOMER or MetaCyc_GI37_3994_MONOMER or MetaCyc_GI37_4018_MONOMER or MetaCyc_GI37_4035_MONOMER or MetaCyc_GI37_4183_MONOMER or MetaCyc_GI37_4560_MONOMER or MetaCyc_GI37_4622_MONOMER or MetaCyc_GI37_4724_MONOMER or MetaCyc_GI37_4741_MONOMER or MetaCyc_GI37_4749_MONOMER or MetaCyc_GI37_4910_MONOMER or MetaCyc_GI37_4940_MONOMER or MetaCyc_GI37_5149_MONOMER or MetaCyc_GI37_5178_MONOMER or MetaCyc_GI37_5318_MONOMER or MetaCyc_GI37_5731_MONOMER or MetaCyc_GI37_5743_MONOMER or MetaCyc_GI37_5749_MONOMER or MetaCyc_GI37_5806_MONOMER or MetaCyc_GI37_5817_MONOMER or MetaCyc_GI37_5818_MONOMER or MetaCyc_GI37_5833_MONOMER or MetaCyc_GI37_6002_MONOMER or MetaCyc_GI37_6026_MONOMER or MetaCyc_GI37_6042_MONOMER or MetaCyc_GI37_6088_MONOMER or MetaCyc_GI37_6129_MONOMER or MetaCyc_GI37_6212_MONOMER or MetaCyc_GI37_6221_MONOMER or MetaCyc_GI37_6238_MONOMER or MetaCyc_GI37_6248_MONOMER | -
MNXR56648_i: alkylmercury mercuric-lyase (alkane-forming) | H(+) + alkylmercury <-> Hg(2+) + A | intracellular | 4.99.1.2 | MetaCyc_GI37_2859_MONOMER | -
MNXR61702_i | A + alpha-D-mannose <-> H2O + alpha-D-mannoside | intracellular | 3.2.1.24 | MetaCyc_GI37_751_MONOMER | -
MNXR20754_i | H(+) + phenylmercury acetate <-> Hg(2+) + benzene + acetate | intracellular | 4.99.1.2 | MetaCyc_GI37_2859_MONOMER | -
MNXR1171_i: citrate oxaloacetate-lyase (forming acetate from the pro-S carboxymethyl group of citrate) | citrate <-> acetate + oxaloacetate | intracellular | 4.1.3.6 | MycrhN_3702 or MycrhN_4092 or MycrhN_5640 or MycrhN_5812 or MycrhN_2654 or MycrhN_2658 or MetaCyc_GI37_3695_MONOMER or MetaCyc_GI37_4085_MONOMER or MetaCyc_GI37_5633_MONOMER or MetaCyc_GI37_5805_MONOMER | -
MNXR15807_i: O3-acetyl-L-serine:thiosulfate 2-amino-2-carboxyethyltransferase (reducing, L-cysteine-forming) | H(+) + thioredoxin + trioxidosulfanidosulfate(1-) + O-acetyl-L-serine zwitterion <-> thioredoxin disulfide + acetate + L-cysteine zwitterion + HSO(3)(-) | intracellular | 2.5.1.47, 2.5.1.49, 4.2.99.8 | MycrhN_0561 or MycrhN_2128 or MycrhN_2793 or MycrhN_3866 or MycrhN_0519 | -
MNXR20224_i | acetate + ATP + a [citrate-lyase] (thiol form) <-> diphosphate(3-) + AMP + a [citrate-lyase] (acetyl form) | intracellular | 6.2.1.22 | - | -
MNXR19391_i | S-acetylphosphopantotheine(2-) + a [citrate-lyase] (thiol form) <-> D-pantetheine 4'-phosphate + a [citrate-lyase] (acetyl form) | intracellular | 2.3.1.49 | - | -
MNXR20227_i | 6 H2O + a [citrate-lyase] (acetyl form) <-> 6 acetate + a [citrate-lyase] (thiol form) | intracellular | 3.1.2.16 | - | -
MNXR15376_i: O3-Acetyl-L-serine acetate-lyase (adding hydrogen sulfide) | 2 H(+) + acetate + L-selenocysteine zwitterion <-> H(+) + O-acetyl-L-serine zwitterion + hydrogen selenide | intracellular | 2.5.1.47 | MetaCyc_GI37_560_MONOMER or MetaCyc_GI37_2125_MONOMER or MetaCyc_GI37_2787_MONOMER or MetaCyc_GI37_3859_MONOMER | -
MNXR62703_i | H(+) + NADPH + glutathioselenol(1-) <-> NADP(+) + glutathione + hydrogen selenide | intracellular | - | - | -
MNXR62701_i | H(+) + NADPH + selenodiglutathione(2-) <-> H(+) + NADP(+) + glutathione + glutathioselenol(1-) | intracellular | - | - | -
MNXR62674_i | 3 H(+) + selenous acid + AMP + glutathione disulfide(2-) <-> 2 H(+) + adenosine 5'-phosphoselenate + 2 glutathione | intracellular | 1.8.4.9 | - | -
MNXR63158_i | glutathione + 4-hydroxynon-2-enal <-> 4-hydroxy-2-nonenal-glutathione conjugate | intracellular | 2.5.1.18 | MetaCyc_GI37_2630_MONOMER | -
MNXR61974_i | H(+) + 2,4-dinitrophenyl-S-glutathione + Cl(-) <-> 1-chloro-2,4-dinitrobenzene + glutathione | intracellular | 2.5.1.18 | MetaCyc_GI37_2630_MONOMER | -
MNXR20437_i | glutathione + RX <-> HX + a glutathione-toxin conjugate | intracellular | 2.5.1.18 | MetaCyc_GI37_2630_MONOMER | -
MNXR23659_i | hypoglycin A + glutathione <-> hypoglycin B + L-cysteinylglycine | intracellular | 2.3.2.2 | MetaCyc_GI37_5335_MONOMER | -
MNXR32099_i | H(+) + NADPH + precorrin-6A <-> NADP(+) + precorrin-6B | intracellular | 1.3.1.54 | MetaCyc_GI37_5078_MONOMER | -
RXN-14014 | (4S)-4-hydroxy-2,3,4,5-tetrahydro-(2S)-dipicolinate + NADPH + H(+) <-> (S)-2,3,4,5-tetrahydrodipicolinate(2-) + NADP(+) + H2O | intracellular | - | MetaCyc_GI37_5639_MONOMER | -
MNXR2261_i: reduced-riboflavin:NADP+ oxidoreductase | 2 H(+) + riboflavin + NADPH <-> H(+) + reduced riboflavin + NADP(+) | intracellular | 1.5.1.30, 1.5.1.41 | MetaCyc_GI37_456_MONOMER or MetaCyc_GI37_5637_MONOMER | -
MNXR1262_i | H(+) + cobalt-precorrin-6A + NADPH <-> cobalt-precorrin-6B + NADP(+) | intracellular | - | - | -
MNXR17541_i | H(+) + S-adenosyl-L-homocysteine + cobalt-precorrin-7 <-> S-adenosyl-L-methionine + cobalt-precorrin-6B | intracellular | 2.1.1.- | - | -
MNXR1632_i | H(+) + S-adenosyl-L-homocysteine + ubiquinol-8 <-> S-adenosyl-L-methionine + 3-demethylubiquinol-8 | intracellular | 2.1.1.64 | - | -
MNXR62055_i | H2O + 3-demethylubiquinol-8 + an oxidized electron acceptor <-> 5-methoxy-2-methyl-3-octaprenylhydroquinone + AH2 + dioxygen | intracellular | 1.14.-.- | - | -
MNXR56677_i: succinate:acceptor oxidoreductase | AH2 + fumarate(2-) <-> succinate(2-) + an oxidized electron acceptor | intracellular | 1.3.99.1 | MycrhN_0173 or MycrhN_0174 or MycrhN_0175 or MycrhN_0500 or MycrhN_0501 or MycrhN_0502 or MycrhN_0503 or MycrhN_1469 or MycrhN_1470 or MetaCyc_GI37_173_MONOMER or MetaCyc_GI37_175_MONOMER or MetaCyc_GI37_500_MONOMER or MetaCyc_GI37_502_MONOMER or MetaCyc_GI37_1467_MONOMER or MetaCyc_GI37_1468_MONOMER or MetaCyc_GI37_2289_MONOMER or MetaCyc_GI37_3148_MONOMER or MetaCyc_GI37_3908_MONOMER or MetaCyc_GI37_3913_MONOMER or MetaCyc_GI37_4232_MONOMER or MetaCyc_GI37_4251_MONOMER or MetaCyc_GI37_4728_MONOMER or MetaCyc_GI37_4798_MONOMER or MetaCyc_GI37_6260_MONOMER | -
MNXR59494_i: donor:hydrogen-peroxide oxidoreductase | 2 H2O + an oxidized electron acceptor <-> hydrogen peroxide + AH2 | intracellular | 1.11.1.16, 1.11.1.21, 1.11.1.7 | MetaCyc_GI37_198_MONOMER or MetaCyc_GI37_1766_MONOMER or MetaCyc_GI37_2088_MONOMER or MetaCyc_GI37_2092_MONOMER or MetaCyc_GI37_4969_MONOMER | -
MNXR57578_i | 2 H(+) + 2-iminoacetate + 5'-deoxyadenosine + L-methionine zwitterion + 4-methylphenol + an oxidized electron acceptor <-> S-adenosyl-L-methionine + AH2 + L-tyrosine zwitterion | intracellular | 4.1.99.19 | - | -
MNXR58323_i | 2 H2O + linoleate + an oxidized electron acceptor <-> AH2 + oleate + dioxygen | intracellular | 1.14.19.-, 1.14.19.6 | MetaCyc_GI37_60_MONOMER or MetaCyc_GI37_261_MONOMER or MetaCyc_GI37_263_MONOMER or MetaCyc_GI37_264_MONOMER or MetaCyc_GI37_381_MONOMER or MetaCyc_GI37_411_MONOMER or MetaCyc_GI37_467_MONOMER or MetaCyc_GI37_812_MONOMER or MetaCyc_GI37_2571_MONOMER or MetaCyc_GI37_2920_MONOMER or MetaCyc_GI37_2976_MONOMER or MetaCyc_GI37_3527_MONOMER or MetaCyc_GI37_6035_MONOMER | -
MNXR63676_i | AH2 + benzoylsuccinyl-CoA <-> 2-carboxymethyl-3-hydroxyphenylpropionyl-CoA + an oxidized electron acceptor | intracellular | - | MetaCyc_GI37_1173_MONOMER or MetaCyc_GI37_2611_MONOMER | -
MNXR61977_i | 2 H(+) + 3 AH2 + heme b + 3 dioxygen <-> Fe(2+) + 3 H2O + biliverdin(2-) + carbon monoxide + 3 an oxidized electron acceptor | intracellular | 1.14.99.3 | MetaCyc_GI37_1132_MONOMER or MetaCyc_GI37_3250_MONOMER or MetaCyc_GI37_3905_MONOMER or MetaCyc_GI37_4504_MONOMER or MetaCyc_GI37_4511_MONOMER | -
MNXR57577_i | 3 H(+) + 5'-deoxyadenosine + formate + L-methionine zwitterion + 4-amino-2-methyl-5-phosphonatomethylpyrimidine(2-) + carbon monoxide <-> S-adenosyl-L-methionine + 5-amino-1-(5-phosphonato-D-ribosyl)imidazol-3-ium | intracellular | 4.1.99.17 | MetaCyc_GI37_1243_MONOMER | -
MNXR441_i: S-adenosyl-L-methionine:(E)-prop-1-ene-1,2,3-tricarboxylate 2'-O-methyltransferase | trans-aconitate(3-) + S-adenosyl-L-methionine <-> S-adenosyl-L-homocysteine + (2E)-3-(methoxycarbonyl)pent-2-enedioate(2-) | intracellular | 2.1.1.144 | MetaCyc_GI37_1407_MONOMER | -
MNXR9219_i | 2 H(+) + S-adenosyl-L-methionine + cobalt-precorrin-7 <-> CO(2) + S-adenosyl-L-homocysteine + cobalt-precorrin-8x | intracellular | 2.1.1.196 | - | -
MNXR37818_i | cobalt-precorrin-8x <-> cobyrinate | intracellular | - | - | -
MNXR63614_i | 2 H2O + 2 ATP + 2 L-glutamine zwitterion + cobyrinate <-> 3 H(+) + 2 ADP + 2 L-glutamate + 2 phosphate + cob(II)yrinic acid a,c diamide(4-) | intracellular | 6.3.5.11 | MetaCyc_GI37_5676_MONOMER | -
MNXR62101_i | 3 H(+) + flavin mononucleotide + 2 cob(I)yrinate a,c-diamide <-> FMNH2 + 2 cob(II)yrinic acid a,c diamide(4-) | intracellular | 1.16.8.1 | MetaCyc_GI37_2227_MONOMER | -
MNXR61228_i: nitrilotriacetate,FMNH2:oxygen oxidoreductase (glyoxylate-forming) | H2O + ammoniodiacetate + flavin mononucleotide + glyoxylate <-> FMNH2 + dioxygen + nitrilotriacetate | intracellular | 1.14.14.10 | MetaCyc_GI37_556_MONOMER or MetaCyc_GI37_1288_MONOMER or MetaCyc_GI37_4301_MONOMER | -
MNXR63823_i | 4 H(+) + methanesulfonate + flavin mononucleotide + formaldehyde <-> FMNH2 + dimethyl sulfone + dioxygen | intracellular | - | MetaCyc_GI37_3312_MONOMER | -
MNXR23444_i | H(+) + NADH(2-) + FMNH2 + dioxygen <-> 5,6-dimethylbenzimidazole + D-erythrose 4-phosphate(2-) + unknown + NAD(+) | intracellular | 1.14.99.40 | MetaCyc_GI37_2227_MONOMER | -
MNXR2968_i: L-Histidinol:NAD+ oxidoreductase | 3 H(+) + 2 NADH(2-) + L-histidine zwitterion <-> L-histidinol(1+) + H2O + 2 NAD(+) | intracellular | 1.1.1.23 | MycrhN_5222 or MetaCyc_GI37_5215_MONOMER | -
MNXR23091_i | 2 H2O + L-1-piperideine-6-carboxylate + NAD(+) <-> H(+) + NADH(2-) + L-2-aminoadipate | intracellular | 1.2.1.- | MetaCyc_GI37_462_MONOMER | -
MNXR37188_i | H(+) + NADH(2-) + keto-D-fructuronate <-> D-mannonate + NAD(+) | intracellular | 1.1.1.57 | MetaCyc_GI37_3271_MONOMER | -
MNXR61365_i: RXN-11081.c.metaexp.NAD_NADH | H(+) + NADH(2-) + trans,octacis-decaprenylphospho-beta-D-erythro-pentofuranosid-2-ulose <-> NAD(+) + trans,octacis-decaprenylphospho-beta-D-arabinofuranose | intracellular | 1.1.1.333 | MetaCyc_GI37_1951_MONOMER | -
MNXR62295_i | mycobacterial arabinogalactan containing α(1->3) arabinofuran linkages + 31 trans,octacis-decaprenylphospho-beta-D-arabinofuranose <-> mycobacterial arabinogalactan containing extended α(1->3) arabinofuran linkages + 31 trans,octacis-decaprenyl phosphate | intracellular | - | MetaCyc_GI37_1947_MONOMER | -
MNXR62294_i | mycobacterial arabinogalactan containing α(1->3) and β(1->2) arabinofuran linkages + 6 trans,octacis-decaprenyl phosphate <-> mycobacterial arabinogalactan containing extended α(1->3) arabinofuran linkages + 6 trans,octacis-decaprenylphospho-beta-D-arabinofuranose | intracellular | - | MetaCyc_GI37_1935_MONOMER | -
MNXR62293_i | mycobacterial arabinogalactan containing α(1->3) arabinofuran linkages + 3 trans,octacis-decaprenyl phosphate <-> mycobacterial arabinogalactan containing linear arabinofuran + 3 trans,octacis-decaprenylphospho-beta-D-arabinofuranose | intracellular | 2.4.2.47 | MetaCyc_GI37_5525_MONOMER | -
MNXR62288_i | 51 H(+) + mycobacterial arabinogalactan containing linear arabinofuran + 51 trans,octacis-decaprenyl phosphate <-> mycobacterial arabinogalactan primed with arabinofuran + 51 trans,octacis-decaprenylphospho-beta-D-arabinofuranose | intracellular | - | MetaCyc_GI37_1947_MONOMER | -